Transport, Outer Membrane Porin in Klebsiella aerogenes KCTC 2190 (part 2 of 2)
Subsystem of EMBL GEMs Klebsiella aerogenes KCTC 2190, a genome-scale metabolic model of Klebsiella aerogenes KCTC 2190. It holds 261 reactions and 19 genes.
The model file names no subsystems; reactions are grouped by the subsystem or pathway that their identifiers have in BiGG, VMH, KEGG or MetaCyc, so a group may be only a fragment of its pathway.

reaction | equation | compartment | EC | gene rule | PMID
Glycerol-3-phosphate transport via diffusion (extracellular to periplasm) | Glycerol 3-phosphate [extracellular space] <-> Glycerol 3-phosphate [periplasm] | several | - | YP_004592625.1 or YP_004593241.1 or YP_004593412.1 or YP_004594305.1 or YP_004594803.1 or YP_004595013.1 | -
D-glycerate transport via diffusion (extracellular to periplasm) | (R)-Glycerate [extracellular space] <-> (R)-Glycerate [periplasm] | several | - | YP_004592625.1 or YP_004593241.1 or YP_004593412.1 or YP_004594305.1 or YP_004594803.1 or YP_004595013.1 | -
Glycolate transport via diffusion (extracellular to periplasm) | Glycolate [extracellular space] <-> Glycolate [periplasm] | several | - | YP_004592625.1 or YP_004593241.1 or YP_004593412.1 or YP_004594305.1 or YP_004594803.1 or YP_004595013.1 | -
Glycerol transport via diffusion (extracellular to periplasm) | Glycerol [extracellular space] <-> Glycerol [periplasm] | several | - | YP_004591410.1 or YP_004591996.1 or YP_004592625.1 or YP_004593241.1 or YP_004593412.1 or YP_004594305.1 or YP_004594803.1 or YP_004595013.1 | -
Glycine transport via diffusion (extracellular to periplasm) | Glycine [extracellular space] <-> Glycine [periplasm] | several | - | YP_004592625.1 or YP_004593241.1 or YP_004593412.1 or YP_004594305.1 or YP_004594803.1 or YP_004595013.1 | -
GMP transport via diffusion (extracellular to periplasm) | GMP [extracellular space] <-> GMP [periplasm] | several | - | YP_004592625.1 or YP_004593241.1 or YP_004593412.1 or YP_004594305.1 or YP_004594803.1 or YP_004595013.1 | -
Guanosine transport via diffusion (extracellular to periplasm) | Guanosine [extracellular space] <-> Guanosine [periplasm] | several | - | YP_004592625.1 or YP_004593241.1 or YP_004593412.1 or YP_004594305.1 or YP_004594803.1 or YP_004595013.1 | -
Glutathione transport via diffusion (extracellular to periplasm) | Reduced glutathione [extracellular space] <-> Reduced glutathione [periplasm] | several | - | YP_004592625.1 or YP_004593241.1 or YP_004593412.1 or YP_004594305.1 or YP_004594803.1 or YP_004595013.1 | -
GTP transport via diffusion (extracellular to periplasm) | GTP [extracellular space] <-> GTP [periplasm] | several | - | YP_004592625.1 or YP_004593241.1 or YP_004593412.1 or YP_004594305.1 or YP_004594803.1 or YP_004595013.1 | -
Hydrogen peroxide transport via diffusion (external) | Hydrogen peroxide [extracellular space] <-> Hydrogen peroxide [periplasm] | several | - | YP_004592625.1 or YP_004593241.1 or YP_004593412.1 or YP_004594305.1 or YP_004594803.1 or YP_004595013.1 | -
H2O transport via diffusion (extracellular to periplasm) | H2O [extracellular space] <-> H2O [periplasm] | several | - | YP_004591410.1 or YP_004592625.1 or YP_004593040.1 or YP_004593241.1 or YP_004593262.1 or YP_004593412.1 or YP_004594305.1 or YP_004594803.1 or YP_004595013.1 (can also be spontaneous) | -
H2s transport via diffusion (extracellular to periplasm) | Hydrogen sulfide [extracellular space] <-> Hydrogen sulfide [periplasm] | several | - | YP_004592625.1 or YP_004593241.1 or YP_004593412.1 or YP_004594305.1 or YP_004594803.1 or YP_004595013.1 | -
Hydrogen transport via diffusion (extracellular to periplasm) | H2 [extracellular space] <-> H2 [periplasm] | several | - | YP_004591410.1 or YP_004592625.1 or YP_004593241.1 or YP_004593412.1 or YP_004594305.1 or YP_004594803.1 or YP_004595013.1 | -
3-hydroxycinnamic acid transport via diffusion (extracellular to periplasm) | 3-hydroxycinnamic acid [extracellular space] <-> 3-hydroxycinnamic acid [periplasm] | several | - | YP_004592625.1 or YP_004593241.1 or YP_004593412.1 or YP_004594305.1 or YP_004594803.1 or YP_004595013.1 | -
Mercury (Hg+2) transport via diffusion (extracellular to periplasm) | Hg2+ [extracellular space] <-> Hg2+ [periplasm] | several | - | YP_004592625.1 or YP_004593241.1 or YP_004593412.1 or YP_004594305.1 or YP_004594803.1 or YP_004595013.1 | -
L-histidine transport via diffusion (extracellular to periplasm) | L-Histidine [extracellular space] <-> L-Histidine [periplasm] | several | - | YP_004592625.1 or YP_004593241.1 or YP_004593412.1 or YP_004593972.1 or YP_004594305.1 or YP_004594803.1 or YP_004595013.1 | -
L-homoserine transport via diffusion (extracellular to periplasm) | L-Homoserine [extracellular space] <-> L-Homoserine [periplasm] | several | - | YP_004592625.1 or YP_004593241.1 or YP_004593412.1 or YP_004594305.1 or YP_004594803.1 or YP_004595013.1 | -
3-(3-hydroxyphenyl)propionate transport via diffusion (extracellular to periplasm) | 3-(3-hydroxy-phenyl)propionate [extracellular space] <-> 3-(3-hydroxy-phenyl)propionate [periplasm] | several | - | YP_004592625.1 or YP_004593241.1 or YP_004593412.1 or YP_004594305.1 or YP_004594803.1 or YP_004595013.1 | -
Proton transport via diffusion (extracellular to periplasm) | H+ [extracellular space] <-> H+ [periplasm] | several | - | YP_004591410.1 or YP_004592625.1 or YP_004593241.1 or YP_004593412.1 or YP_004594305.1 or YP_004594803.1 or YP_004595013.1 | -
Hexanoate transport via diffusion (extracellular to periplasm) | Hexanoate (n-C6:0) [extracellular space] <-> Hexanoate (n-C6:0) [periplasm] | several | - | YP_004592625.1 or YP_004593241.1 or YP_004593412.1 or YP_004594305.1 or YP_004594803.1 or YP_004595013.1 | -
Hypoxanthine transport via diffusion (extracellular to periplasm) | Hypoxanthine [extracellular space] <-> Hypoxanthine [periplasm] | several | - | YP_004591410.1 or YP_004592625.1 or YP_004593241.1 or YP_004593412.1 or YP_004594305.1 or YP_004594803.1 or YP_004595013.1 | -
Citrate transport via diffusion extracellular to periplasm | Isocitrate [extracellular space] <-> Isocitrate [periplasm] | several | - | YP_004592625.1 or YP_004592677.1 or YP_004593061.1 or YP_004593412.1 or YP_004594305.1 or YP_004595013.1 | -
L-idonate transport via diffusion (extracellular to periplasm) | L-Idonate [extracellular space] <-> L-Idonate [periplasm] | several | - | YP_004592625.1 or YP_004593241.1 or YP_004593412.1 or YP_004594305.1 or YP_004594803.1 or YP_004595013.1 | -
L-isoleucine transport via diffusion (extracellular to periplasm) | L-Isoleucine [extracellular space] <-> L-Isoleucine [periplasm] | several | - | YP_004591410.1 or YP_004592625.1 or YP_004593241.1 or YP_004593412.1 or YP_004594305.1 or YP_004594803.1 or YP_004595013.1 | -
IMP transport via diffusion (extracellular to periplasm) | IMP [extracellular space] <-> IMP [periplasm] | several | - | YP_004592625.1 or YP_004593241.1 or YP_004593412.1 or YP_004594305.1 or YP_004594803.1 or YP_004595013.1 | -
Indole transport via diffusion (extracellular to periplasm) | Indole [extracellular space] <-> Indole [periplasm] | several | - | YP_004592625.1 or YP_004593241.1 or YP_004593412.1 or YP_004594305.1 or YP_004594803.1 or YP_004595013.1 | -
Inositol transport via diffusion (extracellular to periplasm) | Myo-Inositol [extracellular space] <-> Myo-Inositol [periplasm] | several | - | YP_004592625.1 or YP_004593241.1 or YP_004593412.1 or YP_004594305.1 or YP_004594803.1 or YP_004595013.1 | -
Isethionate transport via diffusion (extracellular to periplasm) | Isethionic acid [extracellular space] <-> Isethionic acid [periplasm] | several | - | YP_004591410.1 or YP_004592625.1 or YP_004593241.1 or YP_004593412.1 or YP_004594305.1 or YP_004594803.1 or YP_004595013.1 | -
Potassium transport via diffusion (extracellular to periplasm) | Potassium [extracellular space] <-> Potassium [periplasm] | several | - | YP_004591410.1 or YP_004592625.1 or YP_004593241.1 or YP_004593412.1 or YP_004594305.1 or YP_004594803.1 or YP_004595013.1 | -
L-alanyl-D-glutamate transport via diffusion (extracellular to periplasm) | L-alanine-D-glutamate [extracellular space] <-> L-alanine-D-glutamate [periplasm] | several | - | YP_004592625.1 or YP_004593412.1 or YP_004594305.1 or YP_004595013.1 | -
L-alanyl-L-glutamate transport via diffusion (extracellular to periplasm) | L-alanine-L-glutamate [extracellular space] <-> L-alanine-L-glutamate [periplasm] | several | - | YP_004592625.1 or YP_004593412.1 or YP_004594305.1 or YP_004595013.1 | -
Lactose transport via diffusion (extracellular to periplasm) | Lactose [extracellular space] <-> Lactose [periplasm] | several | - | YP_004592625.1 or YP_004593241.1 or YP_004593412.1 or YP_004594305.1 or YP_004594803.1 or YP_004595013.1 | -
L-leucine transport via diffusion (extracellular to periplasm) | L-Leucine [extracellular space] <-> L-Leucine [periplasm] | several | - | YP_004591410.1 or YP_004592625.1 or YP_004593241.1 or YP_004593412.1 or YP_004594305.1 or YP_004594803.1 or YP_004595013.1 | -
Lipoate transport via diffusion (extracellular to periplasm) | Lipoate [extracellular space] <-> Lipoate [periplasm] | several | - | YP_004592625.1 or YP_004593412.1 or YP_004594305.1 or YP_004595013.1 | -
L-lactate transport via diffusion (extracellular to periplasm) | L-Lactate [extracellular space] <-> L-Lactate [periplasm] | several | - | YP_004592625.1 or YP_004593241.1 or YP_004593412.1 or YP_004594305.1 or YP_004594803.1 or YP_004595013.1 | -
L-lysine transport via diffusion (extracellular to periplasm) | L-Lysine [extracellular space] <-> L-Lysine [periplasm] | several | - | YP_004590811.1 or YP_004591410.1 or YP_004592625.1 or YP_004593241.1 or YP_004593412.1 or YP_004594305.1 or YP_004594803.1 or YP_004595013.1 | -
L-Lyxose transport via diffusion (extracellular to periplasm) | L-Lyxose [extracellular space] <-> L-Lyxose [periplasm] | several | - | YP_004592625.1 or YP_004593241.1 or YP_004593412.1 or YP_004594305.1 or YP_004594803.1 or YP_004595013.1 | -
D-Malate transport via diffusion (extracellular to periplasm) | D-Malate [extracellular space] <-> D-Malate [periplasm] | several | - | YP_004592625.1 or YP_004593241.1 or YP_004593412.1 or YP_004594305.1 or YP_004594803.1 or YP_004595013.1 | -
Malate transport via diffusion (extracellular to periplasm) | L-Malate [extracellular space] <-> L-Malate [periplasm] | several | - | YP_004592625.1 or YP_004593241.1 or YP_004593412.1 or YP_004594305.1 or YP_004594803.1 or YP_004595013.1 | -
Mannose 6-phosphate transport via diffusion (extracellular to periplasm) | D-Mannose 6-phosphate [extracellular space] <-> D-Mannose 6-phosphate [periplasm] | several | - | YP_004592625.1 or YP_004593241.1 or YP_004593412.1 or YP_004594305.1 or YP_004594803.1 or YP_004595013.1 | -
2-O-alpha-mannosyl-D-glycerate transport via diffusion (extracellular to periplasm) | 2(alpha-D-Mannosyl)-D-glycerate [extracellular space] <-> 2(alpha-D-Mannosyl)-D-glycerate [periplasm] | several | - | YP_004592625.1 or YP_004593241.1 or YP_004593412.1 or YP_004594305.1 or YP_004594803.1 or YP_004595013.1 | -
D-mannose transport via diffusion (extracellular to periplasm) | D-Mannose [extracellular space] <-> D-Mannose [periplasm] | several | - | YP_004592625.1 or YP_004593241.1 or YP_004593412.1 or YP_004594305.1 or YP_004594803.1 or YP_004595013.1 | -
Melibiose transport via diffusion (extracellular to periplasm) | Melibiose [extracellular space] <-> Melibiose [periplasm] | several | - | YP_004592625.1 or YP_004593241.1 or YP_004593412.1 or YP_004594305.1 or YP_004594803.1 or YP_004595013.1 | -
Methanol transport via diffusion (extracellular to periplasm) | Methanol [extracellular space] <-> Methanol [periplasm] | several | - | YP_004591410.1 or YP_004592625.1 or YP_004593412.1 or YP_004594305.1 or YP_004595013.1 | -
L-methionine S-oxide diffusion (extracellular) | L-Methionine Sulfoxide [extracellular space] <-> L-Methionine Sulfoxide [periplasm] | several | - | YP_004592625.1 or YP_004593241.1 or YP_004593412.1 or YP_004594305.1 or YP_004594803.1 or YP_004595013.1 | -
L-methionine R-oxide diffusion (extracellular) | L-methionine-R-sulfoxide [extracellular space] <-> L-methionine-R-sulfoxide [periplasm] | several | - | YP_004592625.1 or YP_004593241.1 or YP_004593412.1 or YP_004594305.1 or YP_004594803.1 or YP_004595013.1 | -
L-methionine transport via diffusion (extracellular to periplasm) | L-Methionine [extracellular space] <-> L-Methionine [periplasm] | several | - | YP_004592625.1 or YP_004593241.1 or YP_004593412.1 or YP_004594305.1 or YP_004594803.1 or YP_004595013.1 | -
Magnesium (Mg+2) transport via diffusion (extracellular to periplasm) | Magnesium [extracellular space] <-> Magnesium [periplasm] | several | - | YP_004591410.1 or YP_004592625.1 or YP_004593241.1 or YP_004593412.1 or YP_004594305.1 or YP_004594803.1 or YP_004595013.1 | -
Minocycline transport via diffusion (extracellular to periplasm) | Minocycline [extracellular space] <-> Minocycline [periplasm] | several | - | YP_004592625.1 or YP_004593412.1 or YP_004594305.1 or YP_004595013.1 | -
S-methyl-L-methionine transport via diffusion (extracellular to periplasm) | S-Methyl-L-methionine [extracellular space] <-> S-Methyl-L-methionine [periplasm] | several | - | YP_004592625.1 or YP_004593241.1 or YP_004593412.1 or YP_004594305.1 or YP_004594803.1 or YP_004595013.1 | -
Mannitol transport via diffusion (extracellular to periplasm) | D-Mannitol [extracellular space] <-> D-Mannitol [periplasm] | several | - | YP_004592625.1 or YP_004593241.1 or YP_004593412.1 or YP_004594305.1 or YP_004594803.1 or YP_004595013.1 | -
Manganese (Mn+2) transport via diffusion (extracellular to periplasm) | Mn2+ [extracellular space] <-> Mn2+ [periplasm] | several | - | YP_004591410.1 or YP_004592625.1 or YP_004593241.1 or YP_004593412.1 or YP_004594305.1 or YP_004594803.1 or YP_004595013.1 | -
Molybdate transport via diffusion (extracellular to periplasm) | Molybdate [extracellular space] <-> Molybdate [periplasm] | several | - | YP_004591410.1 or YP_004592625.1 or YP_004593241.1 or YP_004593412.1 or YP_004594305.1 or YP_004594803.1 or YP_004595013.1 | -
Methanesulfonate transport via diffusion (extracellular to periplasm) | Methanesulfonate [extracellular space] <-> Methanesulfonate [periplasm] | several | - | YP_004591410.1 or YP_004592625.1 or YP_004593241.1 or YP_004593412.1 or YP_004594305.1 or YP_004594803.1 or YP_004595013.1 | -
Nitrious oxide transport via diffusion (extracellular to periplasm) | Nitrous oxide [extracellular space] <-> Nitrous oxide [periplasm] | several | - | YP_004592625.1 or YP_004593241.1 or YP_004593412.1 or YP_004594305.1 or YP_004594803.1 or YP_004595013.1 | -
Nicotinic acid transport via diffusion (extracellular to periplasm) | Nicotinate [extracellular space] <-> Nicotinate [periplasm] | several | - | YP_004592625.1 or YP_004593241.1 or YP_004593412.1 or YP_004594305.1 or YP_004594803.1 or YP_004595013.1 | -
Sodium transport via diffusion (extracellular to periplasm) | Sodium [extracellular space] <-> Sodium [periplasm] | several | - | YP_004591410.1 or YP_004592625.1 or YP_004593241.1 or YP_004593412.1 or YP_004594305.1 or YP_004594803.1 or YP_004595013.1 | -
Ammonia transport via diffusion (extracellular to periplasm) | Ammonium [extracellular space] <-> Ammonium [periplasm] | several | - | YP_004591410.1 or YP_004592625.1 or YP_004593241.1 or YP_004593412.1 or YP_004594305.1 or YP_004594803.1 or YP_004595013.1 (can also be spontaneous) | -
Nickel transport via diffusion (extracellular to periplasm) | Nickel [extracellular space] <-> Nickel [periplasm] | several | - | YP_004591410.1 or YP_004592625.1 or YP_004593241.1 or YP_004593412.1 or YP_004594305.1 or YP_004594803.1 or YP_004595013.1 | -
NMN transport via diffusion (extracellular to periplasm) | NMN [extracellular space] <-> NMN [periplasm] | several | - | YP_004592625.1 or YP_004593241.1 or YP_004593412.1 or YP_004594305.1 or YP_004594803.1 or YP_004595013.1 | -
Nitrite transport via diffusion (extracellular to periplasm) | Nitrite [extracellular space] <-> Nitrite [periplasm] | several | - | YP_004591410.1 or YP_004592625.1 or YP_004593241.1 or YP_004593412.1 or YP_004594305.1 or YP_004594803.1 or YP_004595013.1 | -
Nitrate transport via diffusion (extracellular to periplasm) | Nitrate [extracellular space] <-> Nitrate [periplasm] | several | - | YP_004591410.1 or YP_004592625.1 or YP_004593241.1 or YP_004593412.1 or YP_004594305.1 or YP_004594803.1 or YP_004595013.1 | -
Nitric oxide transport via diffusion (extracellular to periplasm) | Nitric oxide [extracellular space] <-> Nitric oxide [periplasm] | several | - | YP_004592625.1 or YP_004593241.1 or YP_004593412.1 or YP_004594305.1 or YP_004594803.1 or YP_004595013.1 | -
Oxygen transport via diffusion (extracellular to periplasm) | O2 [extracellular space] <-> O2 [periplasm] | several | - | YP_004592625.1 or YP_004593241.1 or YP_004593412.1 or YP_004594305.1 or YP_004594803.1 or YP_004595013.1 | -
Oxaloacetate transport via diffusion extracellular to periplasm | Oxaloacetate [extracellular space] <-> Oxaloacetate [periplasm] | several | 5.3.2.2 | YP_004592625.1 or YP_004592677.1 or YP_004593061.1 or YP_004593412.1 or YP_004594305.1 or YP_004595013.1 | -
Octanoate transport via diffusion (extracellular to periplasm) | Octanoate (n-C8:0) [extracellular space] <-> Octanoate (n-C8:0) [periplasm] | several | - | YP_004592625.1 or YP_004593241.1 or YP_004593412.1 or YP_004594305.1 or YP_004594803.1 or YP_004595013.1 | -
Ornithine transport via diffusion (extracellular to periplasm) | Ornithine [extracellular space] <-> Ornithine [periplasm] | several | - | YP_004592625.1 or YP_004593241.1 or YP_004593412.1 or YP_004594305.1 or YP_004594803.1 or YP_004595013.1 | -
Orotate transport via diffusion (extracellular to periplasm) | Orotate [extracellular space] <-> Orotate [periplasm] | several | - | YP_004592625.1 or YP_004593241.1 or YP_004593412.1 or YP_004594305.1 or YP_004594803.1 or YP_004595013.1 | -
Phenethylacetaldehyde transport via diffusion (extracellular to periplasm) | Phenylacetaldehyde [extracellular space] <-> Phenylacetaldehyde [periplasm] | several | - | YP_004592625.1 or YP_004593241.1 or YP_004593412.1 or YP_004594305.1 or YP_004594803.1 or YP_004595013.1 | -
Phenethylamine transport via diffusion (extracellular to periplasm) | Phenethylamine [extracellular space] <-> Phenethylamine [periplasm] | several | - | YP_004592625.1 or YP_004593241.1 or YP_004593412.1 or YP_004594305.1 or YP_004594803.1 or YP_004595013.1 | -
L-phenylalanine transport via diffusion (extracellular to periplasm) | L-Phenylalanine [extracellular space] <-> L-Phenylalanine [periplasm] | several | - | YP_004592625.1 or YP_004593241.1 or YP_004593412.1 or YP_004594305.1 or YP_004594803.1 or YP_004595013.1 | -
Phosphate transport via diffusion (extracellular to periplasm) | Phosphate [extracellular space] <-> Phosphate [periplasm] | several | - | YP_004591410.1 or YP_004592625.1 or YP_004593241.1 or YP_004593412.1 or YP_004594305.1 or YP_004594803.1 or YP_004595013.1 | -
Pantothenate transport via diffusion (extracellular to periplasm) | (R)-Pantothenate [extracellular space] <-> (R)-Pantothenate [periplasm] | several | - | YP_004592625.1 or YP_004593241.1 or YP_004593412.1 or YP_004594305.1 or YP_004594803.1 or YP_004595013.1 | -
Propanal transport via diffusion (extracellular to periplasm) | Propanal [extracellular space] <-> Propanal [periplasm] | several | - | YP_004592625.1 or YP_004593241.1 or YP_004593412.1 or YP_004594305.1 or YP_004594803.1 or YP_004595013.1 | -
Propionate transport via diffusion | Propionate (n-C3:0) [extracellular space] <-> Propionate (n-C3:0) [periplasm] | several | - | YP_004591410.1 or YP_004592625.1 or YP_004593241.1 or YP_004593412.1 or YP_004594305.1 or YP_004594803.1 or YP_004595013.1 | -
3-phenylpropionate transport via diffusion (extracellular to periplasm) | Phenylpropanoate [extracellular space] <-> Phenylpropanoate [periplasm] | several | - | YP_004592625.1 or YP_004593241.1 or YP_004593412.1 or YP_004594305.1 or YP_004594803.1 or YP_004595013.1 | -
Phosphonate transport via diffusion (extracellular to periplasm) | Phosphonate [extracellular space] <-> Phosphonate [periplasm] | several | - | YP_004592625.1 or YP_004593241.1 or YP_004593412.1 or YP_004594305.1 or YP_004594803.1 or YP_004595013.1 | -
L-Prolinylglycine transport via diffusion (extracellular to periplasm) | L-Prolinylglycine [extracellular space] <-> L-Prolinylglycine [periplasm] | several | - | YP_004592625.1 or YP_004593241.1 or YP_004593412.1 or YP_004594305.1 or YP_004594803.1 or YP_004595013.1 | -
L-proline transport via diffusion (extracellular to periplasm) | L-Proline [extracellular space] <-> L-Proline [periplasm] | several | - | YP_004592625.1 or YP_004593241.1 or YP_004593412.1 or YP_004594305.1 or YP_004594803.1 or YP_004595013.1 | -
Phospho-L-serine transport via diffusion (extracellular to periplasm) | O-Phospho-L-serine [extracellular space] <-> O-Phospho-L-serine [periplasm] | several | - | YP_004592625.1 or YP_004593241.1 or YP_004593412.1 or YP_004594305.1 or YP_004594803.1 or YP_004595013.1 | -
Putrescine transport via diffusion (extracellular to periplasm) | Putrescine [extracellular space] <-> Putrescine [periplasm] | several | - | YP_004592625.1 or YP_004593241.1 or YP_004593412.1 or YP_004594305.1 or YP_004594803.1 or YP_004595013.1 | -
Pyruvate transport via diffusion (extracellular to periplasm) | Pyruvate [extracellular space] <-> Pyruvate [periplasm] | several | - | YP_004591410.1 or YP_004592625.1 or YP_004593241.1 or YP_004593412.1 or YP_004594305.1 or YP_004594803.1 or YP_004595013.1 | -
Quinate transport via diffusion (extracellular to periplasm) | Quinate [extracellular space] <-> Quinate [periplasm] | several | - | YP_004592625.1 or YP_004593412.1 or YP_004594305.1 or YP_004595013.1 | -
Ribose 5-phosphate transport via diffusion (extracellular to periplasm) | Alpha-D-Ribose 5-phosphate [extracellular space] <-> Alpha-D-Ribose 5-phosphate [periplasm] | several | - | YP_004592625.1 or YP_004593241.1 or YP_004593412.1 or YP_004594305.1 or YP_004594803.1 or YP_004595013.1 | -
Raffinose transport transport via diffusion extracellular to periplasm | Raffinose [extracellular space] <-> Raffinose [periplasm] | several | - | YP_004592625.1 or YP_004592677.1 or YP_004593061.1 or YP_004593412.1 or YP_004593783.1 or YP_004594305.1 or YP_004595013.1 | -
Ribose transport via diffusion (extracellular to periplasm) | D-Ribose [extracellular space] <-> D-Ribose [periplasm] | several | - | YP_004592625.1 or YP_004593241.1 or YP_004593412.1 or YP_004594305.1 or YP_004594803.1 or YP_004595013.1 | -
L-rhamnose transport via diffusion (extracellular to periplasm) | L-Rhamnose [extracellular space] <-> L-Rhamnose [periplasm] | several | - | YP_004592625.1 or YP_004593241.1 or YP_004593412.1 or YP_004594305.1 or YP_004594803.1 or YP_004595013.1 | -
D-sorbitol transport via diffusion (extracellular to periplasm) | D-Sorbitol [extracellular space] <-> D-Sorbitol [periplasm] | several | - | YP_004592625.1 or YP_004593241.1 or YP_004593412.1 or YP_004594305.1 or YP_004594803.1 or YP_004595013.1 | -
L-serine transport via diffusion (extracellular to periplasm) | L-Serine [extracellular space] <-> L-Serine [periplasm] | several | - | YP_004592625.1 or YP_004593241.1 or YP_004593412.1 or YP_004594305.1 or YP_004594803.1 or YP_004595013.1 | -
Shikimate transport via diffusion (extracellular to periplasm) | Shikimate [extracellular space] <-> Shikimate [periplasm] | several | - | YP_004592625.1 or YP_004593241.1 or YP_004593412.1 or YP_004594305.1 or YP_004594803.1 or YP_004595013.1 | -
Sulfite transport via diffusion (extracellular to periplasm) | Sulfite [extracellular space] <-> Sulfite [periplasm] | several | - | YP_004591410.1 or YP_004592625.1 or YP_004593241.1 or YP_004593412.1 or YP_004594305.1 or YP_004594803.1 or YP_004595013.1 | -
Sulfate transport via diffusion (extracellular to periplasm) | Sulfate [extracellular space] <-> Sulfate [periplasm] | several | - | YP_004591410.1 or YP_004592625.1 or YP_004593241.1 or YP_004593412.1 or YP_004594305.1 or YP_004594803.1 or YP_004595013.1 | -
Spermidine transport via diffusion (extracellular to periplasm) | Spermidine [extracellular space] <-> Spermidine [periplasm] | several | - | YP_004592625.1 or YP_004593241.1 or YP_004593412.1 or YP_004594305.1 or YP_004594803.1 or YP_004595013.1 | -
Succinate transport via diffusion (extracellular to periplasm) | Succinate [extracellular space] <-> Succinate [periplasm] | several | - | YP_004592625.1 or YP_004593241.1 or YP_004593412.1 or YP_004594305.1 or YP_004594803.1 or YP_004595013.1 | -
Sucrose transport transport via diffusion (extracellular to periplasm) | Sucrose [extracellular space] <-> Sucrose [periplasm] | several | - | YP_004592625.1 or YP_004593412.1 or YP_004594305.1 or YP_004595013.1 | -
Sucrose transport via permease | Sucrose [periplasm] -> Sucrose [cytosol] | several | - | YP_004590659.1 or YP_004594840.1 | -
Sulfoaceate transport via diffusion (extracellular to periplasm) | Sulfoacetate [extracellular space] <-> Sulfoacetate [periplasm] | several | - | YP_004591410.1 or YP_004592625.1 or YP_004593241.1 or YP_004593412.1 or YP_004594305.1 or YP_004594803.1 or YP_004595013.1 | -
D-tartrate transport via diffusion (extracellular to periplasm) | D-tartrate [extracellular space] <-> D-tartrate [periplasm] | several | - | YP_004592625.1 or YP_004593412.1 or YP_004594305.1 or YP_004595013.1 | -
Tartrate transport via diffusion (extracellular to periplasm) | L-tartrate [extracellular space] <-> L-tartrate [periplasm] | several | - | YP_004592625.1 or YP_004593241.1 or YP_004593412.1 or YP_004594305.1 or YP_004594803.1 or YP_004595013.1 | -
Taurine transport via diffusion (extracellular to periplasm) | Taurine [extracellular space] <-> Taurine [periplasm] | several | - | YP_004591410.1 or YP_004592625.1 or YP_004593241.1 or YP_004593412.1 or YP_004594305.1 or YP_004594803.1 or YP_004595013.1 | -
Thiocyanate transport via diffusion (extracellular to periplasm) | Thiocyanate [extracellular space] <-> Thiocyanate [periplasm] | several | - | YP_004592625.1 or YP_004593241.1 or YP_004593412.1 or YP_004594305.1 or YP_004594803.1 or YP_004595013.1 | -
Tetrathionate transport via diffusion extracellular to periplasm | Tetrathionate [extracellular space] <-> Tetrathionate [periplasm] | several | - | YP_004592625.1 or YP_004592677.1 or YP_004593061.1 or YP_004593412.1 or YP_004594305.1 or YP_004595013.1 | -
Thymidine transport via diffusion (extracellular to periplasm) | Thymidine [extracellular space] <-> Thymidine [periplasm] | several | - | YP_004592625.1 or YP_004593241.1 or YP_004593412.1 or YP_004594305.1 or YP_004594803.1 or YP_004595013.1 | -
Thiamine transport via diffusion (extracellular to periplasm) | Thiamin [extracellular space] <-> Thiamin [periplasm] | several | - | YP_004592625.1 or YP_004593241.1 or YP_004593412.1 or YP_004594305.1 or YP_004594803.1 or YP_004595013.1 | -
Phospho-L-threonine transport via diffusion (extracellular to periplasm) | L-Threonine O-3-phosphate [extracellular space] <-> L-Threonine O-3-phosphate [periplasm] | several | - | YP_004592625.1 or YP_004593241.1 or YP_004593412.1 or YP_004594305.1 or YP_004594803.1 or YP_004595013.1 | -
L-threonine transport via diffusion (extracellular to periplasm) | L-Threonine [extracellular space] <-> L-Threonine [periplasm] | several | - | YP_004592625.1 or YP_004593241.1 or YP_004593412.1 or YP_004594305.1 or YP_004594803.1 or YP_004595013.1 | -
Thymine transport via diffusion (extracellular to periplasm) | Thymine [extracellular space] <-> Thymine [periplasm] | several | - | YP_004592625.1 or YP_004593241.1 or YP_004593412.1 or YP_004594305.1 or YP_004594803.1 or YP_004595013.1 | -
Trimethylamine N-oxide transport via diffusion (extracellular to periplasm) | Trimethylamine N-oxide [extracellular space] <-> Trimethylamine N-oxide [periplasm] | several | - | YP_004592625.1 or YP_004593241.1 or YP_004593412.1 or YP_004594305.1 or YP_004594803.1 or YP_004595013.1 | -
Trimethylamine transport via diffusion (extracellular to periplasm) | Trimethylamine [extracellular space] <-> Trimethylamine [periplasm] | several | - | YP_004592625.1 or YP_004593241.1 or YP_004593412.1 or YP_004594305.1 or YP_004594803.1 or YP_004595013.1 | -
Trehalose transport via diffusion (extracellular to periplasm) | Trehalose [extracellular space] <-> Trehalose [periplasm] | several | - | YP_004592625.1 or YP_004593241.1 or YP_004593412.1 or YP_004594305.1 or YP_004594803.1 or YP_004595013.1 | -
L-tryptophan transport via diffusion (extracellular to periplasm) | L-Tryptophan [extracellular space] <-> L-Tryptophan [periplasm] | several | - | YP_004592625.1 or YP_004593241.1 or YP_004593412.1 or YP_004594305.1 or YP_004594803.1 or YP_004595013.1 | -
Thiosulfate transport via diffusion (extracellular to periplasm) | Thiosulfate [extracellular space] <-> Thiosulfate [periplasm] | several | - | YP_004591410.1 or YP_004592625.1 or YP_004593241.1 or YP_004593412.1 or YP_004594305.1 or YP_004594803.1 or YP_004595013.1 | -
Tetracycline transport via diffusion (extracellular to periplasm) | Tetracycline [extracellular space] <-> Tetracycline [periplasm] | several | - | YP_004592625.1 or YP_004593412.1 or YP_004594305.1 or YP_004595013.1 | -
Tyramine transport via diffusion (extracellular to periplasm) | Tyramine [extracellular space] <-> Tyramine [periplasm] | several | - | YP_004592625.1 or YP_004593241.1 or YP_004593412.1 or YP_004594305.1 or YP_004594803.1 or YP_004595013.1 | -
Phopho-L-tyrosine transport via diffusion (extracellular to periplasm) | Phosphotyrosine [extracellular space] <-> Phosphotyrosine [periplasm] | several | - | YP_004592625.1 or YP_004593241.1 or YP_004593412.1 or YP_004594305.1 or YP_004594803.1 or YP_004595013.1 | -
L-tyrosine transport via diffusion (extracellular to periplasm) | L-Tyrosine [extracellular space] <-> L-Tyrosine [periplasm] | several | - | YP_004592625.1 or YP_004593241.1 or YP_004593412.1 or YP_004594305.1 or YP_004594803.1 or YP_004595013.1 | -
UDP-N-acetyl-D-glucosamine transport via diffusion (extracellular to periplasm) | UDP-N-acetyl-D-glucosamine [extracellular space] <-> UDP-N-acetyl-D-glucosamine [periplasm] | several | - | YP_004592625.1 or YP_004593241.1 or YP_004593412.1 or YP_004594305.1 or YP_004594803.1 or YP_004595013.1 | -
UDP-N-acetyl-D-galactosamine transport via diffusion (extracellular to periplasm) | UDP-N-acetyl-D-galactosamine [extracellular space] <-> UDP-N-acetyl-D-galactosamine [periplasm] | several | - | YP_004592625.1 or YP_004593241.1 or YP_004593412.1 or YP_004594305.1 or YP_004594803.1 or YP_004595013.1 | -
UDPgalactose transport via diffusion (extracellular to periplasm) | UDPgalactose [extracellular space] <-> UDPgalactose [periplasm] | several | - | YP_004592625.1 or YP_004593241.1 or YP_004593412.1 or YP_004594305.1 or YP_004594803.1 or YP_004595013.1 | -
UDP-D-glucuronate transport via diffusion (extracellular to periplasm) | UDP-D-glucuronate [extracellular space] <-> UDP-D-glucuronate [periplasm] | several | - | YP_004592625.1 or YP_004593241.1 or YP_004593412.1 or YP_004594305.1 or YP_004594803.1 or YP_004595013.1 | -
UDPglucose transport via diffusion (extracellular to periplasm) | UDPglucose [extracellular space] <-> UDPglucose [periplasm] | several | - | YP_004592625.1 or YP_004593241.1 or YP_004593412.1 or YP_004594305.1 or YP_004594803.1 or YP_004595013.1 | -
UMP transport via diffusion (extracellular to periplasm) | UMP [extracellular space] <-> UMP [periplasm] | several | - | YP_004592625.1 or YP_004593241.1 or YP_004593412.1 or YP_004594305.1 or YP_004594803.1 or YP_004595013.1 | -
Uracil transport via diffusion (extracellular to periplasm) | Uracil [extracellular space] <-> Uracil [periplasm] | several | - | YP_004592625.1 or YP_004593241.1 or YP_004593412.1 or YP_004594305.1 or YP_004594803.1 or YP_004595013.1 | -
Urea transport via diffusion (extracellular to periplasm) | Urea [extracellular space] <-> Urea [periplasm] | several | - | YP_004592625.1 or YP_004593241.1 or YP_004593412.1 or YP_004594305.1 or YP_004594803.1 or YP_004595013.1 | -
L-valine transport via diffusion (extracellular to periplasm) | L-Valine [extracellular space] <-> L-Valine [periplasm] | several | - | YP_004591410.1 or YP_004592625.1 or YP_004593241.1 or YP_004593412.1 or YP_004594305.1 or YP_004594803.1 or YP_004595013.1 | -
Xanthine transport via diffusion (extracellular to periplasm) | Xanthine [extracellular space] <-> Xanthine [periplasm] | several | - | YP_004592625.1 or YP_004593241.1 or YP_004593412.1 or YP_004594305.1 or YP_004594803.1 or YP_004595013.1 | -
XMP transport via diffusion (extracellular to periplasm) | Xanthosine 5'-phosphate [extracellular space] <-> Xanthosine 5'-phosphate [periplasm] | several | - | YP_004592625.1 or YP_004593241.1 or YP_004593412.1 or YP_004594305.1 or YP_004594803.1 or YP_004595013.1 | -
Xanthosine transport via diffusion (extracellular to periplasm) | Xanthosine [extracellular space] <-> Xanthosine [periplasm] | several | - | YP_004592625.1 or YP_004593241.1 or YP_004593412.1 or YP_004594305.1 or YP_004594803.1 or YP_004595013.1 | -
D-xylose transport via diffusion (extracellular to periplasm) | D-Xylose [extracellular space] <-> D-Xylose [periplasm] | several | - | YP_004592625.1 or YP_004593241.1 or YP_004593412.1 or YP_004594305.1 or YP_004594803.1 or YP_004595013.1 | -
L-xylulose transport via diffusion (extracellular to periplasm) | L-Xylulose [extracellular space] <-> L-Xylulose [periplasm] | several | - | YP_004592625.1 or YP_004593241.1 or YP_004593412.1 or YP_004594305.1 or YP_004594803.1 or YP_004595013.1 | -
Zinc (Zn+2) transport via diffusion (extracellular to periplasm) | Zinc [extracellular space] <-> Zinc [periplasm] | several | - | YP_004591410.1 or YP_004592625.1 or YP_004593241.1 or YP_004593412.1 or YP_004594305.1 or YP_004594803.1 or YP_004595013.1 | -